Organism: Homo sapiens
Category: Metabolic

Description:
A triglyceride (TG, triacylglycerol, TAG, or triacylglyceride) is an ester derived from glycerol and three fatty acids. Triglycerides are the main constituents of body fat in humans and other animals, as well as vegetable fat. They are also present in the blood to enable the bidirectional transference of adipose fat and blood glucose from the liver, and are a major component of human skin oils. (Wikipedia) De novo biosynthesis of triglycerides is also known as the phosphatidic acid pathway, and it is mainly associated with the liver and adipose tissue. All membrane-localized enzymes are coloured dark green in the image. First, dihydroxyacetone phosphate (or glycerone phosphate) from glycolysis is used by the cytosolic enzyme glycerol-3-phosphate dehydrogenase [NAD(+)] to synthesize sn-glycerol 3-phosphate. Second, the mitochondrial outer membrane enzyme glycerol-3-phosphate acyltransferase esterifies an acyl-group to the sn-1 position of sn-glycerol 3-phosphate to form 1-acyl-sn-glycerol 3-phosphate (lysophosphatidic acid or LPA). The next three steps are localized to the endoplasmic reticulum membrane. The enzyme 1-acyl-sn-glycerol-3-phosphate acyltransferase converts LPA into phosphatidic acid (1,2-diacyl-sn-glycerol 3-phosphate) by esterifying an acyl-group to the sn-2 position of the glycerol backbone. Next, magnesium-dependent phosphatidate phosphatase catalyzes the conversion of phosphatidic acid into diacylglycerol. Last, the enzyme diacylglycerol O-acyltransferase synthesizes triacylglycerol from diacylglycerol and a fatty acyl-CoA.

Proteins:
Glycerol-3-phosphate acyltransferase 1, mitochondrial (GPAM, Q9HCL2); Glycerol-3-phosphate dehydrogenase [NAD(+)], cytoplasmic (GPD1, P21695); 1-acyl-sn-glycerol-3-phosphate acyltransferase alpha (AGPAT1, Q99943); Diacylglycerol O-acyltransferase 1 (DGAT1, O75907); Phosphatidate phosphatase LPIN1 (LPIN1, Q14693)

Metabolites:
Coenzyme A; DG(16:1(9Z)/18:0/0:0); Dihydroxyacetone phosphate; Eicosadienoyl-CoA; Glycerol 3-phosphate; Hydrogen Ion; LPA(16:1(9Z)/0:0); NAD; NADH; PA(16:1(9Z)/18:0); Palmitoleyl-CoA; Phosphate; Stearoyl-CoA; TG(16:1(9Z)/18:0/20:2(11Z,14Z)); Water

Steps:
1. NADH + Dihydroxyacetone phosphate + Hydrogen Ion => NAD + Glycerol 3-phosphate; catalysed by Glycerol-3-phosphate dehydrogenase [NAD(+)], cytoplasmic (GPD1)
2. Palmitoleyl-CoA + Glycerol 3-phosphate => Coenzyme A + LPA(16:1(9Z)/0:0); catalysed by Glycerol-3-phosphate acyltransferase 1, mitochondrial (GPAM)
3. Stearoyl-CoA + LPA(16:1(9Z)/0:0) => Coenzyme A + PA(16:1(9Z)/18:0); catalysed by 1-acyl-sn-glycerol-3-phosphate acyltransferase alpha (AGPAT1)
4. PA(16:1(9Z)/18:0) + Water => Phosphate + DG(16:1(9Z)/18:0/0:0); catalysed by Phosphatidate phosphatase LPIN1 (LPIN1)
5. Eicosadienoyl-CoA + DG(16:1(9Z)/18:0/0:0) => TG(16:1(9Z)/18:0/20:2(11Z,14Z)) + Coenzyme A; catalysed by Diacylglycerol O-acyltransferase 1 (DGAT1)

Linked pathways:
Glycolysis via Dihydroxyacetone phosphate

References:
PMID 18238778, PMID 21873652, PMID 16214399, PMID 8944226, PMID 24549054, PMID 7772607, PMID 14702039, PMID 17974005

Pathway: De Novo Triacylglycerol Biosynthesis TG(16:1(9Z)/18:0/20:2(11Z,14Z)) (SMP0032847, PW033747)